1946109.0 (lanl/friendlyNets): Histidine metabolism
Organism: Bifidobacterium sp. UBA6881
11 reactions and 12 genes.
The model file names no subsystems; reactions are grouped by the subsystem or pathway that their identifiers have in BiGG, VMH, KEGG or MetaCyc, so a group may be only a fragment of its pathway.

reaction | equation | compartment | EC | gene rule | PMID
5-Amino-2-oxopentanoate:2-oxoglutarate aminotransferase | L-histidinol-phosphate + 2-Oxoglutarate <=> imidazole acetol-phosphate + L-Glutamate | cytosol | 2.6.1.9 | WP_267450884.1 and WP_267450413.1 | -
N-Formyl-L-glutamate amidohydrolase | N-Formyl-L-glutamate + H2O <=> Formate + L-Glutamate | cytosol | 3.5.1.68 | WP_267450907.1 | -
1-(5-phospho-D-ribosyl)-ATP:diphosphate phospho-alpha-D-ribosyl-transferase | ATP + PRPP => Phosphoribosyl-ATP + PPi + H+ | cytosol | 2.4.2.17 | WP_267450285.1 | -
Phosphoribosyl-ATP pyrophosphohydrolase | H2O + Phosphoribosyl-ATP => PPi + 2 H+ + Phosphoribosyl-AMP | cytosol | 3.6.1.31 | WP_220237284.1 | -
1-(5-phospho-D-ribosyl)-AMP 1,6-hydrolase | Phosphoribosyl-AMP + H2O <=> phosphoribosylformiminoaicar-phosphate | cytosol | 3.5.4.19 | WP_267450288.1 | -
N-(5'-Phospho-D-ribosylformimino)-5-amino-1- (5''-phospho-D-ribosyl)-4-imidazolecarboxamide ketol-isomerase | H+ + phosphoribosylformiminoaicar-phosphate <=> phosphoribulosylformimino-AICAR-phosphate | cytosol | 5.3.1.16 | WP_267450410.1 | -
Imidazole-glycerol-3-phosphate synthase | L-Glutamine + phosphoribulosylformimino-AICAR-phosphate => D-erythro-imidazol-glycerol-phosphate + L-Glutamate + 2 H+ + AICAR | cytosol | 2.4.2.-, 4.1.3.-, 4.3.2.10 | WP_267450411.1 or WP_267450289.1 | -
D-erythro-1-(Imidazol-4-yl)glycerol 3-phosphate hydro-lyase | D-erythro-imidazol-glycerol-phosphate => H2O + imidazole acetol-phosphate | cytosol | 4.2.1.19 | WP_267450412.1 | -
L-Histidinol-phosphate phosphohydrolase | H2O + L-histidinol-phosphate => L-Histidinol + Phosphate | cytosol | 3.1.3.15 | WP_267450163.1 | -
L-Histidinol:NAD+ oxidoreductase | NAD + L-Histidinol <=> L-Histidinal + NADH + H+ | cytosol | 1.1.1.23 | WP_267450414.1 | -
L-Histidinal:NAD+ oxidoreductase | H2O + NAD + L-Histidinal => NADH + 2 H+ + L-Histidine | cytosol | 1.1.1.23 | WP_267450414.1 | -